Biosynthesis of unsaturated fatty acids in Corynebacterium kroppenstedtii DSM 44385
Subsystem of 645127.4 (emmamglass/ProbioticsAndWomensHealth), a genome-scale metabolic model of Corynebacterium kroppenstedtii DSM 44385. It holds 3 reactions and 5 genes.
The model file names no subsystems; reactions are grouped by the subsystem or pathway that their identifiers have in BiGG, VMH, KEGG or MetaCyc, so a group may be only a fragment of its pathway.
Identifiers like dwd:DSCW_59070 are KEGG genes, often of other species, which seem to stand in for this genome's matching genes.

reaction | equation | compartment | EC | gene rule | PMID
rxn07573_c: rxn07573 | 3-Oxostearoyl-CoA + NADPH + H+ ⇌ 3-Hydroxystearoyl-CoA + NADP | cytosol | 1.1.1.- | dwd:DSCW_59070 or ckp:ckrop_1720 or baco:OXB_0911 or ckp:ckrop_0819 | -
rxn07725_c: rxn07725 | (6Z,9Z,12Z,15Z,18Z,21Z)-3-Hydroxytetracosahexa-6,9,12,15,18,21- enoyl-CoA ⇌ (2E,6Z,9Z,12Z,15Z,18Z,21Z)-Tetracosahepta-2,6,9,12,15,18,21-enoyl- CoA + H2O | cytosol | 4.2.1.- | ckp:ckrop_0257 | -
rxn07741_c: rxn07741 | (6Z,9Z,12Z,15Z,18Z)-3-Hydroxytetracosapenta-6,9,12,15,18-enoyl-CoA ⇌ (2E,6Z,9Z,12Z,15Z,18Z)-Tetracosahexa-2,6,9,12,15,18-enoyl-CoA + H2O | cytosol | 4.2.1.- | ckp:ckrop_0257 | -